A KEGG organism pathway
Organism: Verticillium alfalfae (Eukaryotes > Fungi > Ascomycetes > Sordariomycetes)
The steps and any description are KEGG's general ones. This genome's genes are matched to them by orthology.

Reaction sequence 1:
1. Pyruvate => (S)-2-Acetolactate. (S)-2-Acetolactate + CO2 <=> 2 Pyruvate (R00226, EC 2.2.1.6). Catalysed by acetolactate synthase I/II/III large subunit: VDBG_01377; acetolactate synthase I/III small subunit: VDBG_01594.
2. (S)-2-Acetolactate <=> 3-Hydroxy-3-methyl-2-oxobutanoic acid (R05071, EC 1.1.1.86). Catalysed by ketol-acid reductoisomerase: VDBG_00302.
3. 3-Hydroxy-3-methyl-2-oxobutanoic acid => (R)-2,3-Dihydroxy-3-methylbutanoate. (R)-2,3-Dihydroxy-3-methylbutanoate + NADP+ <=> 3-Hydroxy-3-methyl-2-oxobutanoic acid + NADPH + H+ (R04440, EC 1.1.1.86). Catalysed by ketol-acid reductoisomerase: VDBG_00302.
* Alternative to steps 2-3: (S)-2-Acetolactate => (R)-2,3-Dihydroxy-3-methylbutanoate. (R)-2,3-Dihydroxy-3-methylbutanoate + NADP+ <=> (S)-2-Acetolactate + NADPH + H+ (R04439, EC 1.1.1.86). Catalysed by ketol-acid reductoisomerase: VDBG_00302.
4. (R)-2,3-Dihydroxy-3-methylbutanoate => 3-Methyl-2-oxobutanoic acid. (R)-2,3-Dihydroxy-3-methylbutanoate <=> 3-Methyl-2-oxobutanoic acid + H2O (R04441, EC 4.2.1.9). Catalysed by dihydroxy-acid dehydratase: VDBG_07806.
5. 3-Methyl-2-oxobutanoic acid <=> L-Valine. L-Valine + 2-Oxoglutarate <=> 3-Methyl-2-oxobutanoic acid + L-Glutamate (R01214, EC 2.6.1.42). Catalysed by branched-chain amino acid aminotransferase: VDBG_01705, VDBG_02381, VDBG_02728, VDBG_07275, VDBG_08140.
6. New starting compound: 2-Oxobutanoate => (S)-2-Aceto-2-hydroxybutanoate. Pyruvate + 2-Oxobutanoate <=> (S)-2-Aceto-2-hydroxybutanoate + CO2 (R08648, EC 2.2.1.6). Catalysed by acetolactate synthase I/II/III large subunit: VDBG_01377; acetolactate synthase I/III small subunit: VDBG_01594.
7. (S)-2-Aceto-2-hydroxybutanoate <=> (R)-3-Hydroxy-3-methyl-2-oxopentanoate (R05069, EC 1.1.1.86). Catalysed by ketol-acid reductoisomerase: VDBG_00302.
8. (R)-3-Hydroxy-3-methyl-2-oxopentanoate => (R)-2,3-Dihydroxy-3-methylpentanoate. (R)-2,3-Dihydroxy-3-methylpentanoate + NADP+ <=> (R)-3-Hydroxy-3-methyl-2-oxopentanoate + NADPH + H+ (R05068, EC 1.1.1.86). Catalysed by ketol-acid reductoisomerase: VDBG_00302.
9. (R)-2,3-Dihydroxy-3-methylpentanoate => (S)-3-Methyl-2-oxopentanoic acid. (R)-2,3-Dihydroxy-3-methylpentanoate <=> (S)-3-Methyl-2-oxopentanoic acid + H2O (R05070, EC 4.2.1.9). Catalysed by dihydroxy-acid dehydratase: VDBG_07806.
10. (S)-3-Methyl-2-oxopentanoic acid <=> L-Isoleucine. L-Isoleucine + 2-Oxoglutarate <=> (S)-3-Methyl-2-oxopentanoic acid + L-Glutamate (R02199, EC 2.6.1.42). Catalysed by branched-chain amino acid aminotransferase: VDBG_01705, VDBG_02381, VDBG_02728, VDBG_07275, VDBG_08140.

Reaction sequence 2:
1. Oxaloacetate + Acetyl-CoA => Citrate. Citrate + CoA <=> Acetyl-CoA + H2O + Oxaloacetate (R00351, EC 2.3.3.1). Catalysed by citrate synthase: VDBG_03035.
2. Citrate => Isocitrate. Citrate <=> cis-Aconitate + H2O (R01325, EC 4.2.1.3). Catalysed by aconitate hydratase: VDBG_07434, VDBG_07685. Then: Isocitrate <=> cis-Aconitate + H2O (R01900, EC 4.2.1.3). Catalysed by aconitate hydratase: VDBG_07434, VDBG_07685. Alternatively: Citrate <=> Isocitrate (R01324, EC 4.2.1.3). Catalysed by aconitate hydratase: VDBG_07434, VDBG_07685.
3. Isocitrate => 2-Oxoglutarate. Isocitrate + NADP+ <=> Oxalosuccinate + NADPH + H+ (R01899, EC 1.1.1.42). Catalysed by isocitrate dehydrogenase: VDBG_00491. Then: Oxalosuccinate <=> 2-Oxoglutarate + CO2 (R00268, EC 1.1.1.42). Catalysed by isocitrate dehydrogenase: VDBG_00491. Alternatively: Isocitrate + NADP+ <=> 2-Oxoglutarate + CO2 + NADPH + H+ (R00267, EC 1.1.1.42). Catalysed by isocitrate dehydrogenase: VDBG_00491. Alternatively: Isocitrate + NAD+ <=> 2-Oxoglutarate + CO2 + NADH + H+ (R00709, EC 1.1.1.41). Catalysed by isocitrate dehydrogenase (NAD+): VDBG_00840, VDBG_02401.

Reaction sequence 3:
1. 2-Oxoglutarate + Acetyl-CoA => (R)-2-Hydroxybutane-1,2,4-tricarboxylate. Acetyl-CoA + H2O + 2-Oxoglutarate <=> (R)-2-Hydroxybutane-1,2,4-tricarboxylate + CoA (R00271, EC 2.3.3.14). Catalysed by homocitrate synthase: VDBG_04044, VDBG_07402.
2. (R)-2-Hydroxybutane-1,2,4-tricarboxylate => (Z)-But-1-ene-1,2,4-tricarboxylate. (R)-2-Hydroxybutane-1,2,4-tricarboxylate <=> (Z)-But-1-ene-1,2,4-tricarboxylate + H2O (R03444, EC 4.2.1.-). Catalysed by homoaconitase: VDBG_00671.
3. (Z)-But-1-ene-1,2,4-tricarboxylate => Homoisocitrate. Homoisocitrate <=> (Z)-But-1-ene-1,2,4-tricarboxylate + H2O (R04371, EC 4.2.1.36). Catalysed by homoaconitate hydratase: VDBG_00257.
4. Homoisocitrate => 2-Oxoadipate. Homoisocitrate + NAD+ <=> 2-Oxoadipate + CO2 + NADH + H+ (R01934, EC 1.1.1.87). Catalysed by homoisocitrate dehydrogenase: VDBG_03889.

Reaction sequence 4:
1. 3-Methyl-2-oxobutanoic acid + Acetyl-CoA => alpha-Isopropylmalate. alpha-Isopropylmalate + CoA <=> Acetyl-CoA + 3-Methyl-2-oxobutanoic acid + H2O (R01213, EC 2.3.3.13). Catalysed by 2-isopropylmalate synthase: VDBG_06142.
2. alpha-Isopropylmalate => (2R,3S)-3-Isopropylmalate. alpha-Isopropylmalate <=> 2-Isopropylmaleate + H2O (R03968, EC 4.2.1.33). Catalysed by 3-isopropylmalate dehydratase: VDBG_00954. Then: (2R,3S)-3-Isopropylmalate <=> 2-Isopropylmaleate + H2O (R04001, EC 4.2.1.33). Catalysed by 3-isopropylmalate dehydratase: VDBG_00954.
3. (2R,3S)-3-Isopropylmalate => 4-Methyl-2-oxopentanoate. (2R,3S)-3-Isopropylmalate + NAD+ <=> (2S)-2-Isopropyl-3-oxosuccinate + NADH + H+ (R04426, EC 1.1.1.85). Catalysed by 3-isopropylmalate dehydrogenase: VDBG_08810, VDBG_10025. Then: 4-Methyl-2-oxopentanoate + CO2 <=> (2S)-2-Isopropyl-3-oxosuccinate (R01652). Non-enzymatic.

Reaction sequence 5 (genes listed for only part of it):
1. L-Glutamate => N-Acetyl-L-glutamate. Acetyl-CoA + L-Glutamate <=> CoA + N-Acetyl-L-glutamate (R00259, EC 2.3.1.1). Catalysed by amino-acid N-acetyltransferase: VDBG_04348; glutamate N-acetyltransferase / amino-acid N-acetyltransferase: VDBG_00178.
2. N-Acetyl-L-glutamate => N-Acetyl-L-glutamate 5-phosphate. Reaction R02649. No gene is listed for this step.
3. N-Acetyl-L-glutamate 5-phosphate => N-Acetyl-L-glutamate 5-semialdehyde. Reaction R03443. No gene is listed for this step.
4. N-Acetyl-L-glutamate 5-semialdehyde => N-Acetylornithine. N-Acetylornithine + 2-Oxoglutarate <=> N-Acetyl-L-glutamate 5-semialdehyde + L-Glutamate (R02283, EC 2.6.1.11). Catalysed by acetylornithine aminotransferase: VDBG_05791.
5. N-Acetylornithine => L-Ornithine. N-Acetylornithine + H2O <=> Acetate + L-Ornithine (R00669, EC 3.5.1.16). Catalysed by acetylornithine deacetylase: VDBG_02472. Alternatively: N-Acetylornithine + L-Glutamate <=> L-Ornithine + N-Acetyl-L-glutamate (R02282, EC 2.3.1.35). Catalysed by glutamate N-acetyltransferase / amino-acid N-acetyltransferase: VDBG_00178.

Further reactions:
* D-erythro-3-Methylmalate => 2-Oxobutanoate. 2-Oxobutanoate + CO2 + NADH + H+ <=> D-erythro-3-Methylmalate + NAD+ (R00994, EC 1.1.1.85). Catalysed by 3-isopropylmalate dehydrogenase: VDBG_08810, VDBG_10025.
* L-Aspartate => 4-Phospho-L-aspartate. ATP + L-Aspartate <=> ADP + 4-Phospho-L-aspartate (R00480, EC 2.7.2.4). Catalysed by aspartate kinase: VDBG_04170.
* 4-Phospho-L-aspartate => L-Aspartate 4-semialdehyde. L-Aspartate 4-semialdehyde + Orthophosphate + NADP+ <=> 4-Phospho-L-aspartate + NADPH + H+ (R02291, EC 1.2.1.11). Catalysed by aspartate-semialdehyde dehydrogenase: VDBG_02000.
* 2-Oxoglutarate <=> L-Glutamate. L-Alanine + 2-Oxoglutarate <=> Pyruvate + L-Glutamate (R00258, EC 2.6.1.2). Catalysed by alanine transaminase: VDBG_07968.
* Links 2-Oxoglutarate + L-Phenylalanine and L-Glutamate + Phenylpyruvate. L-Phenylalanine + 2-Oxoglutarate <=> Phenylpyruvate + L-Glutamate (R00694, EC 2.6.1.1, 2.6.1.5, 2.6.1.57). Catalysed by aromatic amino acid aminotransferase I / 2-aminoadipate transaminase: VDBG_04940; aspartate aminotransferase, mitochondrial: VDBG_04026.
* Links 2-Oxoglutarate + L-Tyrosine and L-Glutamate + 3-(4-Hydroxyphenyl)pyruvate. L-Tyrosine + 2-Oxoglutarate <=> 3-(4-Hydroxyphenyl)pyruvate + L-Glutamate (R00734, EC 2.6.1.1, 2.6.1.5, 2.6.1.57). Catalysed by aromatic amino acid aminotransferase I / 2-aminoadipate transaminase: VDBG_04940; aspartate aminotransferase, mitochondrial: VDBG_04026.
* 2-Oxoglutarate => Succinyl-CoA. 2-Oxoglutarate + CoA + NAD+ <=> Succinyl-CoA + CO2 + NADH + H+ (R08549, EC 1.2.1.105). Catalysed by 2-oxoglutarate dehydrogenase E1 component: VDBG_03409; dihydrolipoyl dehydrogenase: VDBG_09693.
* Homoisocitrate => Oxaloglutarate. Homoisocitrate + NAD+ <=> Oxaloglutarate + NADH + H+ (R04862, EC 1.1.1.87). Catalysed by homoisocitrate dehydrogenase: VDBG_03889.
* Oxaloglutarate => 2-Oxoadipate. Oxaloglutarate <=> 2-Oxoadipate + CO2 (R01936, EC 1.1.1.87). Catalysed by homoisocitrate dehydrogenase: VDBG_03889.
* 2-Oxoadipate => Glutaryl-CoA. 2-Oxoadipate + CoA + NAD+ <=> Glutaryl-CoA + CO2 + NADH + H+ (R01933, EC 1.2.1.-). Catalysed by dihydrolipoyl dehydrogenase: VDBG_09693.
* 2-Oxoadipate <=> L-2-Aminoadipate. L-2-Aminoadipate + 2-Oxoglutarate <=> 2-Oxoadipate + L-Glutamate (R01939, EC 2.6.1.39). Catalysed by aromatic amino acid aminotransferase I / 2-aminoadipate transaminase: VDBG_04940.
* Pyruvate => Acetyl-CoA. Pyruvate + CoA + NAD+ <=> Acetyl-CoA + CO2 + NADH + H+ (R00209, EC 1.2.1.104). Catalysed by pyruvate dehydrogenase E1 component subunit alpha: VDBG_08696; pyruvate dehydrogenase E1 component subunit beta: VDBG_01915; dihydrolipoyl dehydrogenase: VDBG_09693; pyruvate dehydrogenase E2 component (dihydrolipoyllysine-residue acetyltransferase): VDBG_08499.
* 3-Methyl-2-oxobutanoic acid => 2-Methylpropanoyl-CoA. 3-Methyl-2-oxobutanoic acid + CoA + NAD+ <=> 2-Methylpropanoyl-CoA + CO2 + NADH + H+ (R01210, EC 1.2.1.25). Catalysed by 2-oxoisovalerate dehydrogenase E1 component subunit alpha: VDBG_07909; 2-oxoisovalerate dehydrogenase E1 component subunit beta: VDBG_08079; dihydrolipoyl dehydrogenase: VDBG_09693; 2-oxoisovalerate dehydrogenase E2 component (dihydrolipoyl transacylase): VDBG_04820.
* 2-Oxobutanoate <=> (S)-2-Aminobutanoate. (S)-2-Aminobutanoate + 2-Oxoglutarate <=> 2-Oxobutanoate + L-Glutamate (R10991, EC 2.6.1.42). Catalysed by branched-chain amino acid aminotransferase: VDBG_01705, VDBG_02381, VDBG_02728, VDBG_07275, VDBG_08140.
* (S)-3-Methyl-2-oxopentanoic acid => (S)-2-Methylbutanoyl-CoA. (S)-3-Methyl-2-oxopentanoic acid + CoA + NAD+ <=> (S)-2-Methylbutanoyl-CoA + CO2 + NADH + H+ (R03171, EC 1.2.1.25). Catalysed by 2-oxoisovalerate dehydrogenase E1 component subunit alpha: VDBG_07909; 2-oxoisovalerate dehydrogenase E1 component subunit beta: VDBG_08079; dihydrolipoyl dehydrogenase: VDBG_09693; 2-oxoisovalerate dehydrogenase E2 component (dihydrolipoyl transacylase): VDBG_04820.
* Oxaloacetate <=> L-Aspartate. L-Aspartate + 2-Oxoglutarate <=> Oxaloacetate + L-Glutamate (R00355, EC 2.6.1.1). Catalysed by aspartate aminotransferase, mitochondrial: VDBG_04026.
* alpha-Isopropylmalate => (2R,3S)-3-Isopropylmalate. (2R,3S)-3-Isopropylmalate <=> alpha-Isopropylmalate (R10170, EC 4.2.1.33). Catalysed by 3-isopropylmalate dehydratase: VDBG_00954.
* (2R,3S)-3-Isopropylmalate => 4-Methyl-2-oxopentanoate. (2R,3S)-3-Isopropylmalate + NAD+ <=> 4-Methyl-2-oxopentanoate + CO2 + NADH + H+ (R10052, EC 1.1.1.85). Catalysed by 3-isopropylmalate dehydrogenase: VDBG_08810, VDBG_10025.
* 4-Methyl-2-oxopentanoate <=> L-Leucine. L-Leucine + 2-Oxoglutarate <=> 4-Methyl-2-oxopentanoate + L-Glutamate (R01090, EC 2.6.1.42). Catalysed by branched-chain amino acid aminotransferase: VDBG_01705, VDBG_02381, VDBG_02728, VDBG_07275, VDBG_08140.
* 4-Methyl-2-oxopentanoate => 3-Methylbutanoyl-CoA. 4-Methyl-2-oxopentanoate + CoA + NAD+ <=> 3-Methylbutanoyl-CoA + CO2 + NADH + H+ (R01651, EC 1.2.1.25). Catalysed by 2-oxoisovalerate dehydrogenase E1 component subunit alpha: VDBG_07909; 2-oxoisovalerate dehydrogenase E1 component subunit beta: VDBG_08079; dihydrolipoyl dehydrogenase: VDBG_09693; 2-oxoisovalerate dehydrogenase E2 component (dihydrolipoyl transacylase): VDBG_04820.
* L-Alanine <=> Pyruvate. L-Alanine + Glyoxylate <=> Pyruvate + Glycine (R00369, EC 2.6.1.44). Catalysed by alanine-glyoxylate transaminase / serine-glyoxylate transaminase / serine-pyruvate transaminase: VDBG_03393.
* Links 2-Oxo-5-methylthiopentanoic acid and Homomethionine. 2-Oxo-5-methylthiopentanoic acid + L-Amino acid <=> Homomethionine + 2-Oxo acid (R08622, EC 2.6.1.-). Catalysed by branched-chain amino acid aminotransferase: VDBG_01705, VDBG_02381, VDBG_02728, VDBG_07275, VDBG_08140.
* Links 2-Oxo-6-methylthiohexanoic acid and Dihomomethionine. 2-Oxo-6-methylthiohexanoic acid + L-Amino acid <=> Dihomomethionine + 2-Oxo acid (R08626, EC 2.6.1.-). Catalysed by branched-chain amino acid aminotransferase: VDBG_01705, VDBG_02381, VDBG_02728, VDBG_07275, VDBG_08140.

The pathway described above: 2-Oxocarboxylic acid metabolism - Verticillium alfalfae
KEGG pathway val01210
Class: Pathway map

2-Oxocarboxylic acids, also called 2-oxo acids and alpha-keto acids, are the most elementary set of metabolites that includes pyruvate (2-oxopropanoate), 2-oxobutanoate, oxaloacetate (2-oxosuccinate) and 2-oxoglutarate. This diagram illustrates the architecture of chain extension and modification reaction modules for 2-oxocarboxylic acids. The chain extension module RM001 is a tricarboxylic pathway where acetyl-CoA derived carbon is used to extend the chain length by one. The chain modification modules RM002 (including RM032) and RM033, together with a reductive amination step (RC00006 or RC00036), generate basic and branched-chain amino acids, respectively. The modification module RM030 is used in the biosynthesis of glucosinolates, a class of plant secondary metabolites, for conversion to oxime followed by addition of thio-glucose moiety. Furthermore, the chain extension from 2-oxoadipate to 2-oxosuberate is followed by coenzyme B biosynthesis in methonogenic archaea.

Modules complete in this genome:
* Valine/isoleucine biosynthesis, pyruvate => valine / 2-oxobutanoate => isoleucine (M00019)
* Citrate cycle, first carbon oxidation, oxaloacetate => 2-oxoglutarate (M00010)
* Lysine biosynthesis, 2-oxoglutarate => 2-oxoadipate (M00433)
* Leucine biosynthesis, 2-oxoisovalerate => 2-oxoisocaproate (M00432)
* Pyruvate oxidation, pyruvate => acetyl-CoA (M00307)
